One subsystem of blankName (saracardoso/Metabolic_Models), a genome-scale metabolic model of Homo sapiens: 73 reactions and 92 genes.

1. MAR01644, EC 4.2.1.107
   3alpha,7alpha,12alpha-trihydroxy-5beta-cholest-24-enoyl-CoA + H2O => (24R,25R)3alpha,7alpha,12alpha,24-tetrahydroxy-5beta-cholestanoyl-CoA  (mitochondria)
   Genes: ACAA1 and EHHADH and HSD17B4
   Evidence: PMID 10709654

2. MAR01651, EC 1.1.1.35, 1.1.1.211
   (24R,25R)3alpha,7alpha,12alpha,24-tetrahydroxy-5beta-cholestanoyl-CoA + NAD+ <=> 3alpha,7alpha,12alpha-trihydroxy-5beta-24-oxocholestanoyl-CoA + H+ + NADH  (mitochondria)
   Genes: HSD17B10 and HADHA and HADH
   Evidence: PMID 10709654

3. MAR01920, EC 3.1.6.2
   cholesterol-sulfate + H2O => cholesterol + H+ + sulfate  (cytosol)
   Genes: STS
   Evidence: PMID 1606923, 10049998 Closed in the default model.

4. MAR01924
   cholesterol + STAR => cholesterol-STAR  (cytosol)
   Genes: STARD7 or STARD8 or STARD13 or STAR or STARD9 or STARD4 or STARD5 or STARD6 or STARD10
   Evidence: PMID 15897605 Closed in the default model.

5. MAR01926
   cholesterol-STAR => cholesterol + STAR  (mitochondria)
   Evidence: PMID 16973755 Closed in the default model.

6. MAR01927, EC 1.14.13.-
   cholesterol + H+ + NADPH + O2 => 22beta-hydroxycholesterol + H2O + NADP+  (mitochondria)
   Genes: COQ6 or CYP2E1 or CYP4V2
   Evidence: PMID 9578606, 3024157 Closed in the default model.

7. MAR01928, EC 1.14.15.16
   22beta-hydroxycholesterol + H+ + NADPH + O2 => 20alpha,22beta dihydroxycholesterol + H2O + NADP+  (mitochondria)
   Genes: CYP11A1
   Evidence: PMID 3024157, 9578606 Closed in the default model.

8. MAR01929, EC 1.14.15.16
   20alpha,22beta dihydroxycholesterol + H+ + NADPH + O2 => 2 H2O + isocaproic-aldehyde + NADP+ + pregnenolone  (mitochondria)
   Genes: CYP11A1
   Evidence: PMID 9578606, 3024157 Closed in the default model.

9. MAR07935, EC 1.14.15.6
   cholesterol + H+ + NADPH + 2 O2 => 2 H2O + isocaproic-aldehyde + NADP+ + pregnenolone  (mitochondria)
   Genes: CYP11A1

10. Formation of 21-hydroxypregnenolone, EC 1.14.99.10
   H+ + NADPH + O2 + pregnenolone => 21-hydroxypregnenolone + H2O + NADP+  (cytosol)
   Genes: CYP21A2 Closed in the default model.

11. Formation of 11-deoxycorticosterone, EC 1.1.1.145, 5.3.3.1
   21-hydroxypregnenolone + NAD+ => 11-deoxycorticosterone + H+ + NADH  (cytosol)
   Genes: HSD3B1 or HSD3B2 Closed in the default model.

12. MAR01948, EC 1.14.99.10
   17alpha-hydroxypregnenolone + H+ + NADPH + O2 => 17alpha,21-dihydroxypregnenolone + H2O + NADP+  (cytosol)
   Genes: CYP21A2 Closed in the default model.

13. MAR01949, EC 1.1.1.145, 5.3.3.1
   17alpha,21-dihydroxypregnenolone + NAD+ => 11-deoxycortisol + H+ + NADH  (cytosol)
   Genes: HSD3B1 or HSD3B2 Closed in the default model.

14. MAR01990, EC 1.14.99.10
   cortisol + H2O + NADP+ => 21-deoxycortisol + H+ + NADPH + O2  (cytosol)
   Genes: CYP21A2 Closed in the default model.

15. MAR01991, EC 1.14.99.9
   21-deoxycortisol + H2O + NADP+ => 11beta-hydroxyprogesterone + H+ + NADPH + O2  (cytosol)
   Genes: CYP17A1 Closed in the default model.

16. MAR01992, EC 1.14.99.10
   11beta-hydroxyprogesterone + H+ + NADPH + O2 => corticosterone + H2O + NADP+  (cytosol)
   Genes: CYP21A2

17. MAR02003, EC 1.1.1.213
   3alpha-hydroxy-5alpha-pregnan-20-one + NADP+ <=> 5alpha-pregnane-3,20-dione + H+ + NADPH  (cytosol)
   Genes: AKR1C2 or AKR1C1 or AKR1C3 or AKR1C4

18. MAR02002, EC 1.3.1.30
   5alpha-pregnane-3,20-dione + NADP+ <=> H+ + NADPH + progesterone  (cytosol)
   Genes: SRD5A3 or SRD5A1 or SRD5A2

19. MAR01993, EC 1.14.15.4
   H+ + NADPH + O2 + progesterone => 11beta-hydroxyprogesterone + H2O + NADP+  (cytosol)
   Genes: CYP11B1 or CYP11B2

20. MAR02007, EC 1.14.99.10
   H+ + NADPH + O2 + progesterone => 11-deoxycorticosterone + H2O + NADP+  (cytosol)
   Genes: CYP21A2
   Evidence: PMID 3487786, 3038528

21. MAR07976
   H+ + NADPH + progesterone => 20alpha-hydroxy-4-pregnen-3-one + NADP+  (cytosol)
   Genes: AKR1C1

22. MAR10066
   20alpha-hydroxy-4-pregnen-3-one + NAD+ => H+ + NADH + progesterone  (cytosol)
   Genes: AKR1C1
   Evidence: PMID 11013348, 6935192, 10557352, 8172618 Closed in the default model.

23. MAR02004, EC 1.1.1.50
   5alpha-pregnane-3,20-dione + H+ + NADH <=> allopregnanolone + NAD+  (cytosol)
   Genes: AKR1C4
   Evidence: PMID 12416991

24. MAR02005, EC 1.14.99.10
   allopregnanolone + H+ + NADH + O2 => 21-hydroxyallopregnanolone + H2O + NAD+  (cytosol)
   Genes: CYP21A2
   Evidence: PMID 12376740

25. MAR02009, EC 1.14.15.4
   11-deoxycorticosterone + H+ + NADPH + O2 => corticosterone + H2O + NADP+  (mitochondria)
   Genes: CYP11B1 or CYP11B2
   Evidence: PMID 2592361, 1741400 Closed in the default model.

26. MAR02010, EC 1.14.15.5
   corticosterone + H+ + NADPH + O2 => 18-hydroxycorticosterone + H2O + NADP+  (mitochondria)
   Genes: CYP11B2
   Evidence: PMID 2592361, 2256920 Closed in the default model.

27. MAR02011, EC 1.14.15.5
   18-hydroxycorticosterone + H+ + NADPH + O2 => aldosterone + 2 H2O + NADP+  (mitochondria)
   Genes: CYP11B2
   Evidence: PMID 2592361, 2256920 Closed in the default model.

28. MAR04766, EC 2.4.1.17
   bilirubin + 2 UDP-glucuronate => bilirubin-bisglucuronoside + 2 UDP  (endoplasmic reticulum)
   Genes: UGT2B10 or UGT2A3 or UGT2B28 or UGT3A1 or UGT2B4 or UGT1A6 or UGT3A2 or UGT2B7 or UGT2A1 or UGT2B15 or UGT2B17 or UGT2B11 or UGT1A5 or UGT1A9 or UGT1A1 or UGT1A8 or UGT1A10 or UGT1A3 or UGT1A7 or UGT1A4
   Evidence: PMID 10575553, 12920162, 16399341 Closed in the default model.

29. MAR06795, EC 1.11.1.8
   2 3,5-diiodo-L-tyrosine + H2O2 => dehydroalanine + 2 H2O + thyroxine  (cytosol)
   Genes: TPO Closed in the default model.

30. MAR06796, EC 1.11.1.8
   3,5-diiodo-L-tyrosine + 3-iodo-L-tyrosine + H2O2 => dehydroalanine + 2 H2O + triiodothyronine  (cytosol)
   Genes: TPO Closed in the default model.

31. MAR07930, EC 5.3.3.1
   NAD+ + pregnenolone => H+ + NADH + progesterone  (cytosol)
   Genes: HSD3B1 or HSD3B2 Closed in the default model.

32. MAR07934, EC 1.14.15.5
   11-deoxycorticosterone + H+ + NADPH + 2 O2 => aldosterone + 2 H2O + NADP+  (mitochondria)
   Genes: CYP11B2

33. MAR07936, EC 1.14.99.9
   17alpha-hydroxypregnenolone + H+ + NADPH + 0.5 O2 => acetaldehyde + dehydroepiandrosterone + H2O + NADP+  (endoplasmic reticulum)
   Genes: CYP17A1 Closed in the default model.

34. MAR07954, EC 5.3.3.1
   dehydroepiandrosterone + NAD+ => 4-androstene-3,17-dione + H+ + NADH  (endoplasmic reticulum)
   Genes: HSD3B1 or HSD3B2 Closed in the default model.

35. MAR07940
   4-androstene-3,17-dione + NADPH + 2 O2 => estrone + formate + 2 H2O + NADP+  (endoplasmic reticulum)
   Genes: CYP3A43 or CYP2D6 or CYP3A5 or CYP2C18 or CYP2E1 or CYP2J2 or CYP19A1 or CYP1B1 or CYP2C9 or CYP2C8 or CYP1A1 or CYP1A2 or CYP4B1 or CYP2U1 or CYP3A4 or CYP3A7 or CYP2S1 or CYP4F11 or CYP4Z1 or CYP4F12 or CYP4X1 or CYP4F8 or CYP2B6 or CYP2F1 or CYP2A13 or CYP2A7 or CYP2A6 or CYP3A7-CYP3A51P Closed in the default model.

36. MAR07962, EC 2.4.1.17
   estrone + UDP-glucuronate => estrone-glucuronide + UDP  (endoplasmic reticulum)
   Genes: UGT1A1 or UGT1A8 or UGT1A10

37. MAR07968, EC 1.1.1.62, 1.1.1.64
   estrone + H+ + NADH => estradiol-17beta + NAD+  (endoplasmic reticulum)
   Genes: HSD17B6 or HSD17B2 or HSD17B1 or HSD17B7 or HSD17B12 or HSD17B11 or HSD17B8 Closed in the default model.

38. MAR07648, EC 2.4.1.17
   estradiol-17beta + UDP-glucuronate => estradiol-17beta 3-glucuronide + UDP  (endoplasmic reticulum)
   Genes: UGT2B10 or UGT2A3 or UGT2B28 or UGT3A1 or UGT2B4 or UGT1A6 or UGT3A2 or UGT2B7 or UGT2A1 or UGT2B15 or UGT2B17 or UGT2B11 or UGT1A5 or UGT1A9 or UGT1A1 or UGT1A8 or UGT1A10 or UGT1A3 or UGT1A7 or UGT1A4

39. ESTRr
   estradiol-17beta + H+ + NADPH + O2 => estriol + H2O + NADP+  (endoplasmic reticulum) Closed in the default model.

40. MAR07984, EC 2.4.1.17
   estriol + UDP-glucuronate => 16-glucuronide-estriol + UDP  (endoplasmic reticulum)
   Genes: UGT2B28 or UGT2B4 or UGT1A1 or UGT1A8 or UGT1A10

41. MAR02041, EC 1.1.1.62, 1.1.1.64
   estrone [endoplasmic reticulum] + H+ [cytosol] + NADPH [endoplasmic reticulum] => estradiol-17beta [endoplasmic reticulum] + NADP+ [endoplasmic reticulum]
   Genes: HSD17B6 or HSD17B2 or HSD17B1 or HSD17B7 or HSD17B12 or HSD17B11 or HSD17B8
   Evidence: PMID 19027824 Closed in the default model.

42. Testicular 17-Beta-Hydroxysteroid Dehydrogenase, EC 1.1.1.62
   estrone + H+ + NADPH => estradiol-17beta + NADP+  (endoplasmic reticulum)
   Genes: HSD17B7
   Evidence: PMID 12732193

43. MAR07955, EC 1.1.1.239
   4-androstene-3,17-dione + H+ + NADH => NAD+ + testosterone  (endoplasmic reticulum)
   Genes: HSD17B6 or HSD17B2 or HSD17B8 Closed in the default model.

44. MAR07941
   NADPH + 2 O2 + testosterone => estradiol-17beta + formate + 2 H2O + NADP+  (endoplasmic reticulum)
   Genes: CYP3A43 or CYP2D6 or CYP3A5 or CYP2C18 or CYP2E1 or CYP2J2 or CYP19A1 or CYP1B1 or CYP2C9 or CYP2C8 or CYP1A1 or CYP1A2 or CYP4B1 or CYP2U1 or CYP3A4 or CYP3A7 or CYP2S1 or CYP4F11 or CYP4Z1 or CYP4F12 or CYP4X1 or CYP4F8 or CYP2B6 or CYP2F1 or CYP2A13 or CYP2A7 or CYP2A6 or CYP3A7-CYP3A51P Closed in the default model.

45. MAR07957, EC 1.14.14.1
   H+ + NADPH + O2 + testosterone => 19-hydroxytestosterone + H2O + NADP+  (endoplasmic reticulum)
   Genes: CYP3A43 or CYP2D6 or CYP3A5 or CYP2C18 or CYP2E1 or CYP2J2 or CYP19A1 or CYP1B1 or CYP2C9 or CYP2C8 or CYP1A1 or CYP1A2 or CYP4B1 or CYP2U1 or CYP3A4 or CYP3A7 or CYP2C19 or CYP2S1 or CYP4F11 or CYP4Z1 or CYP4F12 or CYP4X1 or CYP4F8 or CYP2B6 or CYP2F1 or CYP2A13 or CYP2A7 or CYP2A6 or CYP3A7-CYP3A51P Closed in the default model.

46. MAR07958, EC 1.14.14.1
   H+ + NADPH + O2 + testosterone => 6beta-hydroxytestosterone + H2O + NADP+  (endoplasmic reticulum)
   Genes: CYP3A7 or CYP3A7-CYP3A51P Closed in the default model.

47. MAR07959, EC 2.4.1.17
   testosterone + UDP-glucuronate => testosterone glucuronide + UDP  (endoplasmic reticulum)
   Genes: UGT2B28 or UGT2B7 or UGT2B17 or UGT1A1 or UGT1A8 or UGT1A10

48. MAR07939, EC 5.3.3.1
   17alpha-hydroxypregnenolone + NAD+ => 17alpha-hydroxyprogesterone + H+ + NADH  (endoplasmic reticulum)
   Genes: HSD3B1 or HSD3B2 Closed in the default model.

49. MAR07928, EC 1.14.99.10
   17alpha-hydroxyprogesterone + H+ + NADPH + O2 => 11-deoxycortisol + H2O + NADP+  (endoplasmic reticulum)
   Genes: CYP21A2

50. MAR07938, EC 1.14.99.9
   17alpha-hydroxyprogesterone + H+ + NADPH + 0.5 O2 => 4-androstene-3,17-dione + acetaldehyde + H2O + NADP+  (endoplasmic reticulum)
   Genes: CYP17A1 Closed in the default model.

51. MAR07942, EC 1.1.1.146
   cortisone + H+ + NADPH <=> cortisol + NADP+  (endoplasmic reticulum)
   Genes: HSD11B1

52. MAR07943, EC 1.1.1.-
   cortisone + H+ + NADH <=> cortisol + NAD+  (endoplasmic reticulum)
   Genes: HSD11B2

53. RE2768R, EC 2.3.1.65
   cortisol + H+ + NADPH => 11beta-hydroxyandrost-4-ene-3,17-dione + acetaldehyde + H2O + NADP+  (endoplasmic reticulum)
   Genes: CYP17A1
   Evidence: PMID 10049998

54. MAR07945, EC 3.1.6.2
   estrone 3-sulfate + H2O => estrone + H+ + sulfate  (endoplasmic reticulum)
   Genes: STS Closed in the default model.

55. MAR07948, EC 3.1.6.2
   H2O + pregnenolone sulfate => H+ + pregnenolone + sulfate  (endoplasmic reticulum)
   Genes: STS Closed in the default model.

56. MAR07931, EC 5.3.3.1
   NAD+ + pregnenolone => H+ + NADH + progesterone  (endoplasmic reticulum)
   Genes: HSD3B1 or HSD3B2 Closed in the default model.

57. MAR07932, EC 1.14.99.10
   H+ + NADPH + O2 + progesterone => 11-deoxycorticosterone + H2O + NADP+  (endoplasmic reticulum)
   Genes: CYP21A2 Closed in the default model.

58. MAR07937, EC 1.14.99.9
   H+ + NADPH + O2 + progesterone => 17alpha-hydroxyprogesterone + H2O + NADP+  (endoplasmic reticulum)
   Genes: CYP17A1 Closed in the default model.

59. MAR07950, EC 3.1.6.2
   cholesterol-sulfate + H2O => cholesterol + H+ + sulfate  (endoplasmic reticulum)
   Genes: STS Closed in the default model.

60. MAR07952, EC 3.1.6.2
   dehydroepiandrosterone sulfate + H2O => dehydroepiandrosterone + H+ + sulfate  (endoplasmic reticulum)
   Genes: STS Closed in the default model.

61. MAR07965, EC 2.4.1.17
   androsterone + UDP-glucuronate => androsterone-glucuronide + UDP  (endoplasmic reticulum)
   Genes: UGT2B28 or UGT2B7 or UGT2B17 or UGT1A1 or UGT1A8 or UGT1A10

62. MAR07970, EC 1.1.1.270
   androsterone + H+ + NADPH + 1.5 O2 => 16alpha-hydroxydehydroepiandrosterone + 2 H2O + NADP+  (endoplasmic reticulum)
   Genes: HSD17B7

63. MAR07971, EC 5.3.3.1
   16alpha-hydroxydehydroepiandrosterone + H+ + NADH => 5alpha-androstane-3,17-dione + H2O + NAD+  (endoplasmic reticulum)
   Genes: HSD3B1 or HSD3B2 Closed in the default model.

64. MAR07972, EC 5.3.3.1
   16alpha-hydroxydehydroepiandrosterone + H+ + NADPH => 5alpha-androstane-3,17-dione + H2O + NADP+  (endoplasmic reticulum)
   Genes: HSD3B1 or HSD3B2 Closed in the default model.

65. MAR07973, EC 5.3.3.1
   17alpha-hydroxypregnenolone + NAD+ => 17alpha-hydroxyprogesterone + H+ + NADH  (cytosol)
   Genes: HSD3B1 or HSD3B2 Closed in the default model.

66. MAR01989, EC 1.14.15.4
   17alpha-hydroxyprogesterone + H+ + NADPH + O2 => 21-deoxycortisol + H2O + NADP+  (cytosol)
   Genes: CYP11B1 or CYP11B2 Closed in the default model.

67. MAR07974, EC 2.8.2.14
   5-alpha-dihydrotestosterone + PAPS => 5alpha-dihydrotestosterone-sulfate + H+ + PAP  (cytosol)
   Genes: SULT2A1 Closed in the default model.

68. MAR07978, EC 2.8.2.14
   PAPS + testosterone => H+ + PAP + testosterone sulfate  (cytosol)
   Genes: SULT2A1 Closed in the default model.

69. MAR07980, EC 2.4.1.17
   etiocholanolone + UDP-glucuronate => etiocholan-3alpha-ol-17-one 3-glucuronide + UDP  (endoplasmic reticulum)
   Genes: UGT1A1 or UGT1A8 or UGT1A10

70. MAR07987, EC 2.4.1.17
   5-alpha-dihydrotestosterone + UDP-glucuronate => 5alpha-dihydrotestosterone-glucuronide + UDP  (endoplasmic reticulum)
   Genes: UGT2B28 or UGT2B4 or UGT1A1 or UGT1A8 or UGT1A10

71. UDP-Glucuronosyltransferase 1-10 Precursor, Microsomal, EC 2.4.1.17
   bilirubin + UDP-glucuronate => bilirubin-monoglucuronoside + UDP  (endoplasmic reticulum)
   Genes: UGT1A8
   Evidence: PMID 7945246 Closed in the default model.

72. Hydroxylation of Androst-4-Ene-3, 17-Dione, EC 1.14.14.1
   4-androstene-3,17-dione + H+ + NADPH + O2 => H2O + NADP+ + 19-Hydroxyandrost-4-Ene-3,17-Dione  (cytosol)
   Genes: CYP2D6
   Evidence: PMID 21962087 Closed in the default model.

73. ESTR2r, EC 6.2.1.2
   16alpha-hydroxyestrone + H+ + NADH => estriol + NAD+  (endoplasmic reticulum) Closed in the default model.

Subsystem: Steroid metabolism